Pathway: Atrazine degradation - Acinetobacter baumannii AB030
KEGG pathway abau00791
Organism: Acinetobacter baumannii AB030 (Prokaryotes > Bacteria > other Gammaproteobacteria > Acinetobacter)
Derived from the reference map by orthology, which does not show that the pathway is active here.
Class: Metabolism > Xenobiotics biodegradation and metabolism

Reactions
* Urea => CO2. Urea + H2O <=> CO2 + 2 Ammonia (R00131, EC 3.5.1.5). Catalysed by urease subunit alpha: ureC (IX87_00430); urease subunit beta: IX87_00440; urease subunit gamma: ureA (IX87_00445).
* Urea => Urea-1-carboxylate. ATP + Urea + HCO3- <=> ADP + Orthophosphate + Urea-1-carboxylate (R00774, EC 6.3.4.6). Catalysed by urea/guanidine carboxylase: IX87_04040.
* Urea-1-carboxylate => CO2. Urea-1-carboxylate + H2O <=> 2 CO2 + 2 Ammonia (R00005, EC 3.5.1.54). Catalysed by allophanate hydrolase: IX87_04005.
* Urea => HCO3-. Urea + 2 H2O <=> HCO3- + 2 Ammonia (R13420, EC 3.5.1.5). Catalysed by urease subunit alpha: ureC; urease subunit beta: IX87_00440; urease subunit gamma: ureA.
* ATP + Guanidine + HCO3- <=> ADP + Orthophosphate + Carboxyguanidine (R13626, EC 6.3.4.26). Catalysed by urea/guanidine carboxylase: IX87_04040.
* Carboxyguanidine + H2O <=> Urea-1-carboxylate + Ammonia (R13628, EC 3.5.1.140). Catalysed by carboxyguanidine deiminase: IX87_04050; carboxyguanidine deiminase: IX87_04045.
